One subsystem of Path2Models BMID000000142364, a genome-scale metabolic model of Helicobacter pylori SNT49: 1 reaction and 1 gene.
The model assigns no subsystems; reactions are grouped by the KEGG pathway of their KEGG reaction, so a group may be only a fragment of its pathway. Arrows are two-way because the pipeline did not curate directions.

1. R03966, EC 5.3.2.-, 5.3.2.6
   (3E)-2-oxohex-3-enedioate <-> (3E)-2-oxohex-3-enedioate  (intracellular)
   Genes: HPSNT_04795

Subsystem: Dioxin degradation